Cofactor and Prosthetic Group Biosynthesis in Clostridium beijerinckii NCIMB 14988
Subsystem of EMBL GEMs Clostridium beijerinckii NCIMB 14988, a genome-scale metabolic model of Clostridium beijerinckii NCIMB 14988. It holds 117 reactions and 110 genes.
The model file names no subsystems; reactions are grouped by the subsystem or pathway that their identifiers have in BiGG, VMH, KEGG or MetaCyc, so a group may be only a fragment of its pathway.

1. Acyl-carrier protein synthase, EC 2.7.8.7
   Apoprotein + Coenzyme A => Acyl carrier protein + H+ + Adenosine 3',5'-bisphosphate  (cytosol)
   Genes: WP_041900447.1

2. 4-amino-4-deoxychorismate synthase, EC 2.6.1.85
   Chorismate + L-Glutamine => 4-amino-4-deoxychorismate + L-Glutamate  (cytosol)
   Genes: (WP_041898712.1 and WP_081098877.1) or (WP_041899246.1 and WP_041899248.1)

3. 4-aminobenzoate synthase, EC 4.1.3.38
   4-amino-4-deoxychorismate => 4-Aminobenzoate + H+ + Pyruvate  (cytosol)
   Genes: WP_041894899.1 or WP_041899244.1

4. Dihydropteroate synthase, EC 2.5.1.15
   4-Aminobenzoate + 6-hydroxymethyl-dihydropterin pyrophosphate => Dihydropteroate + Diphosphate  (cytosol)
   Genes: WP_041900789.1

5. Dihydrofolate synthase, EC 6.3.2.17
   ATP + Dihydropteroate + L-Glutamate => ADP + 7,8-Dihydrofolate + H+ + Phosphate  (cytosol)
   Genes: WP_041895805.1

6. Dihydrofolate reductase, EC 1.5.1.3
   7,8-Dihydrofolate + H+ + Nicotinamide adenine dinucleotide phosphate - reduced <=> Nicotinamide adenine dinucleotide phosphate + 5,6,7,8-Tetrahydrofolate  (cytosol)
   Genes: WP_041897325.1 or WP_041900547.1

7. 1-deoxy-D-xylulose 5-phosphate synthase, EC 2.2.1.7
   Glyceraldehyde 3-phosphate + H+ + Pyruvate => CO2 + 1-deoxy-D-xylulose 5-phosphate  (cytosol)
   Genes: WP_017208902.1

8. 1-deoxy-D-xylulose reductoisomerase, EC 1.1.1.267
   1-deoxy-D-xylulose 5-phosphate + H+ + Nicotinamide adenine dinucleotide phosphate - reduced => 2-C-methyl-D-erythritol 4-phosphate + Nicotinamide adenine dinucleotide phosphate  (cytosol)
   Genes: WP_041894980.1

9. 2-C-methyl-D-erythritol 4-phosphate cytidylyltransferase, EC 2.7.7.60
   2-C-methyl-D-erythritol 4-phosphate + CTP + H+ => 4-(cytidine 5'-diphospho)-2-C-methyl-D-erythritol + Diphosphate  (cytosol)
   Genes: WP_017209966.1

10. 4-(cytidine 5'-diphospho)-2-C-methyl-D-erythritol kinase, EC 2.7.1.148
   4-(cytidine 5'-diphospho)-2-C-methyl-D-erythritol + ATP => 2-phospho-4-(cytidine 5'-diphospho)-2-C-methyl-D-erythritol + ADP + H+  (cytosol)
   Genes: WP_041893783.1

11. 2-C-methyl-D-erythritol 2,4-cyclodiphosphate synthase, EC 4.6.1.12
   2-phospho-4-(cytidine 5'-diphospho)-2-C-methyl-D-erythritol => 2-C-methyl-D-erythritol 2,4-cyclodiphosphate + CMP  (cytosol)
   Genes: WP_017209752.1

12. 2C-methyl-D-erythritol 2,4 cyclodiphosphate dehydratase
   2-C-methyl-D-erythritol 2,4-cyclodiphosphate + Nicotinamide adenine dinucleotide - reduced => 1-hydroxy-2-methyl-2-(E)-butenyl 4-diphosphate + H2O + Nicotinamide adenine dinucleotide  (cytosol)
   Genes: WP_041894983.1

13. 1-hydroxy-2-methyl-2-(E)-butenyl 4-diphosphate reductase (dmpp), EC 1.17.1.2
   H+ + 1-hydroxy-2-methyl-2-(E)-butenyl 4-diphosphate + Nicotinamide adenine dinucleotide - reduced => Dimethylallyl diphosphate + H2O + Nicotinamide adenine dinucleotide  (cytosol)
   Genes: WP_041897043.1

14. Dimethylallyltranstransferase, EC 2.5.1.1
   Dimethylallyl diphosphate + Isopentenyl diphosphate => Geranyl diphosphate + Diphosphate  (cytosol)
   Genes: WP_041895752.1

15. Geranyltranstransferase, EC 2.5.1.10
   Geranyl diphosphate + Isopentenyl diphosphate => Farnesyl diphosphate + Diphosphate  (cytosol)
   Genes: WP_041895752.1

16. Octaprenyl pyrophosphate synthase, EC 2.5.1.90
   Farnesyl diphosphate + 5 Isopentenyl diphosphate => All-trans-Octaprenyl diphosphate + 5 Diphosphate  (cytosol)
   Genes: WP_041897355.1

17. 1,4-dihydroxy-2-naphthoate octaprenyltransferase
   1,4-Dihydroxy-2-naphthoate + All-trans-Octaprenyl diphosphate => 2-Demethylmenaquinone 8 + CO2 + H+ + Diphosphate  (cytosol)
   Genes: WP_041897388.1

18. S-adenosylmethione:2-demethylmenaquinone methyltransferase
   2-Demethylmenaquinone 8 + S-Adenosyl-L-methionine => S-Adenosyl-L-homocysteine + H+ + Menaquinone 8  (cytosol)
   Genes: WP_081098864.1

19. 1,4-dihydroxy-2-naphthoate octaprenyltransferase, EC 2.5.1.74
   1,4-Dihydroxy-2-naphthoate + H+ + All-trans-Octaprenyl diphosphate => 2-Demethylmenaquinol 8 + CO2 + Diphosphate  (cytosol)
   Genes: WP_041897349.1

20. S-adenosylmethione:2-demthylmenaquinole methyltransferase (menaquinone 8), EC 2.1.1.163
   2-Demethylmenaquinol 8 + S-Adenosyl-L-methionine => S-Adenosyl-L-homocysteine + H+ + Menaquinol 8  (cytosol)
   Genes: WP_023975530.1 or WP_081098864.1

21. Undecaprenyl diphosphate synthase, EC 2.5.1, 2.5.1.31, 2.5.1.
   Farnesyl diphosphate + 8 Isopentenyl diphosphate => 8 Diphosphate + Undecaprenyl diphosphate  (cytosol)
   Genes: WP_041894973.1 or WP_041895118.1

22. Isopentenyl-diphosphate D-isomerase, EC 5.3.3.2
   Isopentenyl diphosphate <=> Dimethylallyl diphosphate  (cytosol)
   Genes: WP_041897524.1 or WP_081098805.1

23. 1-hydroxy-2-methyl-2-(E)-butenyl 4-diphosphate reductase (ipdp), EC 1.17.1.2
   H+ + 1-hydroxy-2-methyl-2-(E)-butenyl 4-diphosphate + Nicotinamide adenine dinucleotide - reduced => H2O + Isopentenyl diphosphate + Nicotinamide adenine dinucleotide  (cytosol)
   Genes: WP_041897043.1

24. Thiazole phosphate synthesis
   ATP + L-Cysteine + 1-deoxy-D-xylulose 5-phosphate + L-Tyrosine => 4-Methyl-5-(2-phosphoethyl)-thiazole + L-Alanine + AMP + CO2 + H+ + H2O + Diphosphate + 4-Hydroxy-benzyl alcohol  (cytosol)
   Genes: WP_017208816.1 or WP_041895669.1 or WP_041899944.1 or (WP_017212254.1 and WP_041895176.1)

25. Thiamine-phosphate diphosphorylase, EC 2.5.1.3
   2-Methyl-4-amino-5-hydroxymethylpyrimidine diphosphate + 4-Methyl-5-(2-phosphoethyl)-thiazole + H+ => Diphosphate + Thiamin monophosphate  (cytosol)
   Genes: WP_041894130.1 or WP_041899983.1

26. Thiamine-phosphate kinase, EC 2.7.4.16
   ATP + Thiamin monophosphate => ADP + Thiamine diphosphate  (cytosol)

27. Glutamyl-tRNA synthetase, EC 6.1.1.24
   ATP + L-Glutamate + TRNA (Glu) => AMP + L-Glutamyl-tRNA(Glu) + Diphosphate  (cytosol)
   Genes: WP_041895290.1

28. Glutamyl-tRNA reductase, EC 1.2.1.70
   L-Glutamyl-tRNA(Glu) + H+ + Nicotinamide adenine dinucleotide phosphate - reduced => L-Glutamate 1-semialdehyde + Nicotinamide adenine dinucleotide phosphate + TRNA (Glu)  (cytosol)
   Genes: WP_041895120.1

29. Glutamate-1-semialdehyde aminotransferase, EC 5.4.3.8
   L-Glutamate 1-semialdehyde <=> 5-Amino-4-oxopentanoate  (cytosol)
   Genes: WP_041895129.1

30. Porphobilinogen synthase, EC 4.2.1.24
   2 5-Amino-4-oxopentanoate => H+ + 2 H2O + Porphobilinogen  (cytosol)
   Genes: WP_041900860.1

31. Hydroxymethylbilane synthase, EC 4.3.1.8
   H2O + 4 Porphobilinogen => Hydroxymethylbilane + 4 Ammonium  (cytosol)
   Genes: WP_041895125.1

32. Uroporphyrinogen-III synthase, EC 4.2.1.75
   Hydroxymethylbilane => H2O + Uroporphyrinogen III  (cytosol)
   Genes: WP_041895127.1

33. Uroporphyrinogen methyltransferase, EC 2.1.1.107
   2 S-Adenosyl-L-methionine + Uroporphyrinogen III => 2 S-Adenosyl-L-homocysteine + Dihydrosirohydrochlorin + H+  (cytosol)
   Genes: WP_041895127.1

34. Sirohydrochlorin dehydrogenase (NAD), EC 1.3.1.76
   Dihydrosirohydrochlorin + Nicotinamide adenine dinucleotide => H+ + Nicotinamide adenine dinucleotide - reduced + Sirohydrochlorin  (cytosol)
   Genes: WP_041895122.1

35. Sirohydrochlorin ferrochelatase, EC 4.99.1.4
   Fe2+ + Sirohydrochlorin => 3 H+ + Siroheme  (cytosol)
   Genes: WP_041895122.1

36. Uroporphyrinogen decarboxylase (uroporphyrinogen III), EC 4.1.1.37
   4 H+ + Uroporphyrinogen III => 4 CO2 + Coproporphyrinogen III  (cytosol)

37. Coproporphyrinogen oxidase (O2 required), EC 1.3.3.3
   Coproporphyrinogen III + 2 H+ + O2 => 2 CO2 + 2 H2O + Protoporphyrinogen IX  (cytosol)
   Genes: WP_041894955.1 or WP_041895688.1

38. Protoporphyrinogen oxidase (aerobic), EC 1.3.3.4
   1.5 O2 + Protoporphyrinogen IX => 3 H2O + Protoporphyrin  (cytosol)
   Genes: WP_041893791.1

39. Ferrochelatase, EC 4.99.1.1
   Fe2+ + Protoporphyrin => 2 H+ + Protoheme  (cytosol)

40. O-Phospho-4-hydroxy-L-threonine:2-oxoglutarate aminotransferase, EC 2.6.1.52
   L-Glutamate + 2-Oxo-3-hydroxy-4-phosphobutanoate <=> 2-Oxoglutarate + O-Phospho-4-hydroxy-L-threonine  (cytosol)
   Genes: serC

41. 4-Hydroxy-L-threonine synthase, EC 4.2.3.1
   H2O + O-Phospho-4-hydroxy-L-threonine => 4-Hydroxy-L-threonine + Phosphate  (cytosol)
   Genes: WP_041895138.1

42. 4-Hydroxy-L-threonine kinase, EC 2.7.1
   4-Hydroxy-L-threonine + ATP => ADP + H+ + O-Phospho-4-hydroxy-L-threonine  (cytosol)

43. 4-amino-2-methyl-5-phosphomethylpyrimidine synthetase
   5-amino-1-(5-phospho-D-ribosyl)imidazole + H2O + Nicotinamide adenine dinucleotide => 4-Amino-2-methyl-5-phosphomethylpyrimidine + 2 Formate + 3 H+ + Nicotinamide adenine dinucleotide - reduced  (cytosol)
   Genes: WP_041901236.1

44. Phosphomethylpyrimidine kinase, EC 2.7.4.7
   4-Amino-2-methyl-5-phosphomethylpyrimidine + ATP => 2-Methyl-4-amino-5-hydroxymethylpyrimidine diphosphate + ADP  (cytosol)
   Genes: WP_017211135.1

45. 2-Methyl-4-amino-5-hydroxymethylpyrimidine diphosphatase
   2-Methyl-4-amino-5-hydroxymethylpyrimidine diphosphate + H2O => 4-Amino-2-methyl-5-phosphomethylpyrimidine + H+ + Phosphate  (cytosol)
   Genes: WP_023973863.1

46. 5-amino-6-(5-phosphoribosylamino)uracil reductase, EC 1.1.1.193
   5-Amino-6-(5'-phosphoribosylamino)uracil + H+ + Nicotinamide adenine dinucleotide phosphate - reduced => 5-Amino-6-(5'-phosphoribitylamino)uracil + Nicotinamide adenine dinucleotide phosphate  (cytosol)
   Genes: WP_041895013.1

47. Pyrimidine phosphatase, EC 3.1.3.-
   5-Amino-6-(5'-phosphoribitylamino)uracil + H2O => 4-(1-D-Ribitylamino)-5-aminouracil + Phosphate  (cytosol)

48. Riboflavin synthase, EC 2.5.1.78
   4-(1-D-Ribitylamino)-5-aminouracil + 3,4-dihydroxy-2-butanone 4-phosphate => 6,7-Dimethyl-8-(1-D-ribityl)lumazine + 2 H2O + Phosphate  (cytosol)
   Genes: WP_041895014.1

49. Riboflavin synthase, EC 2.5.1.9
   2 6,7-Dimethyl-8-(1-D-ribityl)lumazine => 4-(1-D-Ribitylamino)-5-aminouracil + Riboflavin  (cytosol)
   Genes: KDJ94_RS06550

50. Flavin reductase, EC 1.5.1.41
   H+ + Nicotinamide adenine dinucleotide phosphate - reduced + Riboflavin => Nicotinamide adenine dinucleotide phosphate + Reduced riboflavin  (cytosol)
   Genes: WP_041893707.1

51. Flavin reductase (NAD), EC 1.5.1.41
   H+ + Nicotinamide adenine dinucleotide - reduced + Riboflavin => Nicotinamide adenine dinucleotide + Reduced riboflavin  (cytosol)
   Genes: WP_041893707.1

52. Riboflavin kinase, EC 2.7.1.26
   ATP + Riboflavin => ADP + FMN + H+  (cytosol)
   Genes: WP_041894991.1 or WP_041895708.1

53. FMN adenylyltransferase, EC 2.7.7.2
   ATP + FMN + H+ => Flavin adenine dinucleotide oxidized + Diphosphate  (cytosol)
   Genes: WP_041894991.1

54. FMN reductase, EC 1.5.1.42
   FMN + H+ + Nicotinamide adenine dinucleotide - reduced => Reduced FMN + Nicotinamide adenine dinucleotide  (cytosol)
   Genes: WP_041898335.1

55. Aspartate 1-decarboxylase, EC 4.1.1.15
   L-Aspartate + H+ => Beta-Alanine + CO2  (cytosol)
   Genes: WP_041896926.1

56. Pantothenate synthase, EC 6.3.2.1
   Beta-Alanine + ATP + (R)-Pantoate => AMP + H+ + (R)-Pantothenate + Diphosphate  (cytosol)
   Genes: WP_041896925.1

57. Pantothenate kinase, EC 2.7.1.33
   ATP + (R)-Pantothenate => D-4'-Phosphopantothenate + ADP + H+  (cytosol)
   Genes: udk or WP_017209495.1

58. Phosphopantothenate-cysteine ligase, EC 6.3.2.5
   D-4'-Phosphopantothenate + CTP + L-Cysteine => N-((R)-4-Phosphopantothenoyl)-L-cysteine + CMP + H+ + Diphosphate  (cytosol)
   Genes: coaBC

59. Phosphopantothenoylcysteine decarboxylase, EC 4.1.1.36
   N-((R)-4-Phosphopantothenoyl)-L-cysteine + H+ => CO2 + Pantetheine 4'-phosphate  (cytosol)
   Genes: coaBC

60. Pantetheine-phosphate adenylyltransferase, EC 2.7.7.3
   ATP + H+ + Pantetheine 4'-phosphate => Dephospho-CoA + Diphosphate  (cytosol)
   Genes: coaD

61. Dephospho-CoA kinase, EC 2.7.1.24
   ATP + Dephospho-CoA => ADP + Coenzyme A + H+  (cytosol)
   Genes: coaE

62. L-aspartate oxidase, EC 1.4.3.16
   L-Aspartate + O2 => H+ + Hydrogen peroxide + Iminoaspartate  (cytosol)

63. Quinolinate synthase, EC 2.5.1.72
   Dihydroxyacetone phosphate + Iminoaspartate => 2 H2O + Phosphate + Quinolinate  (cytosol)
   Genes: WP_041894347.1

64. Nicotinate-nucleotide diphosphorylase (carboxylating), EC 2.4.2.19
   2 H+ + 5-Phospho-alpha-D-ribose 1-diphosphate + Quinolinate => CO2 + Nicotinate D-ribonucleotide + Diphosphate  (cytosol)
   Genes: WP_041894351.1

65. Biotin synthase, EC 2.8.1.6
   Dethiobiotin + 2 Sulfur <=> Biotin + Hydrogen sulfide  (cytosol)
   Genes: WP_017209748.1

66. Biotin synthase, EC 2.8.1.6
   S-Adenosyl-L-methionine + Dethiobiotin + Sulfur => Biotin + 5'-Deoxyadenosine + H+ + L-Methionine  (cytosol)
   Genes: WP_041895939.1

67. 5'-deoxyadenosine nuclosidase
   5'-Deoxyadenosine + H2O => 5'-deoxyribose + Adenine  (cytosol)

68. Cobinamide adenyltransferase, EC 2.5.1.17
   ATP + Cobinamide + H+ <=> Adenosyl cobinamide + Inorganic triphosphate  (cytosol)
   Genes: WP_017211573.1

69. Cob(I)alamin adenosyltransferase, EC 2.5.1.17
   ATP + Cob(I)alamin + H+ <=> Adenosylcobalamin + Inorganic triphosphate  (cytosol)
   Genes: WP_017211573.1

70. Cobinamide adenyltransferase
   ATP + Cobinamide + H2O => Adenosyl cobinamide + Phosphate + Diphosphate  (cytosol)
   Genes: WP_017211573.1

71. Cob(I)alamin adenosyltransferase, EC 2.5.1.17
   ATP + Cob(I)alamin + H2O => Adenosylcobalamin + Phosphate + Diphosphate  (cytosol)
   Genes: WP_017211573.1

72. Cyclic pyranopterin monophosphate synthase, EC 4.1.99.18
   GTP + H2O => Cyclic pyranopterin monophosphate + Diphosphate  (cytosol)
   Genes: (WP_041896031.1 and WP_081098787.1) or (WP_041897859.1 and WP_041898771.1)

73. Molybdopterin synthase
   Cyclic pyranopterin monophosphate + Cu2+ + 2 MoaD Protein with thiocarboxylate => 5 H+ + 2 MoaD Protein with carboxylate + Molybdopterin  (cytosol)

74. Molybdopterin synthase sulfurylase
   ATP + H+ + MoaD Protein with carboxylate => MoaD Protein with bound AMP + Diphosphate  (cytosol)

75. MoaD sulfuration (nadh, assumed)
   IscS with bound sulfur + MoaD Protein with bound AMP + Nicotinamide adenine dinucleotide - reduced => AMP + IscS sulfur acceptor protein + MoaD Protein with thiocarboxylate + Nicotinamide adenine dinucleotide  (cytosol)

76. ISC Cysteine desulfuration
   L-Cysteine + IscS sulfur acceptor protein => L-Alanine + IscS with bound sulfur  (cytosol)
   Genes: WP_041894881.1

77. ISC [2Fe-2S] regeneration
   [2Fe-1S] desulfurated iron-sulfur cluster + IscS with bound sulfur + IscU scaffold protein => 4 H+ + IscS sulfur acceptor protein + IscU with bound [2Fe-2S] cluster  (cytosol)
   Genes: nifU and WP_041894881.1

78. ISC [2Fe-2S] Transfer
   4 H+ + IscU with bound [2Fe-2S] cluster => [2Fe-2S] iron-sulfur cluster + IscU scaffold protein  (cytosol)
   Genes: nifU and WP_041894881.1

79. Biotin synthase
   [2Fe-2S] iron-sulfur cluster + S-Adenosyl-L-methionine + Dethiobiotin => [2Fe-1S] desulfurated iron-sulfur cluster + Biotin + 5'-Deoxyadenosine + H+ + L-Methionine  (cytosol)
   Genes: WP_041895939.1

80. Molybdopterin adenylyltransferase, EC 2.7.7.75
   ATP + H+ + Molybdopterin => Adenylated molybdopterin + Diphosphate  (cytosol)
   Genes: WP_041898787.1

81. Bis-molybdenum cofactor synthase
   Molybdenum cofactor + Adenylated molybdopterin => AMP + Bis-molybdenum cofactor + Cu2+  (cytosol)
   Genes: WP_041897862.1 or WP_041898781.1

82. Bis-molybdopterin guanine dinucleotide synthase (single GDP)
   Bis-molybdenum cofactor + GTP + H+ => Bis-molybdopterin mono-guanine dinucleotide + Diphosphate  (cytosol)
   Genes: WP_041898772.1 or WP_041898779.1

83. Bis-molybdopterin guanine dinucleotide synthase
   Bis-molybdopterin mono-guanine dinucleotide + GTP + H+ => Bis-molybdopterin guanine dinucleotide + Diphosphate  (cytosol)
   Genes: WP_041898772.1 or WP_041898779.1

84. Molybdenum cofactor synthase
   2 H+ + Molybdate + Adenylated molybdopterin => AMP + Cu2+ + H2O + Molybdenum cofactor  (cytosol)
   Genes: WP_041897862.1 or WP_041898781.1

85. 3,4-Dihydroxy-2-butanone-4-phosphate synthase, EC 4.1.99.12
   D-Ribulose 5-phosphate => 3,4-dihydroxy-2-butanone 4-phosphate + Formate + H+  (cytosol)
   Genes: WP_017210720.1

86. 2,3-dihydroxybenzoylserine hydrolase
   2,3-dihydroxybenzoylserine + H2O => 2,3-Dihydroxybenzoate + L-Serine  (cytosol)

87. 2,3-dihydroxybenzoate adenylate synthase, EC 2.7.7.58
   2,3-Dihydroxybenzoate + ATP + H+ => (2,3-Dihydroxybenzoyl)adenylate + Diphosphate  (cytosol)

88. Enterochelin synthase
   3 (2,3-Dihydroxybenzoyl)adenylate + 3 L-seryl-AMP => 6 AMP + Enterochelin + 6 H+  (cytosol)

89. (L-seryl)adenylate synthase
   ATP + H+ + L-Serine <=> Diphosphate + L-seryl-AMP  (cytosol)
   Genes: WP_041894862.1 or WP_041898587.1

90. Erythrose 4-phosphate dehydrogenase, EC 1.2.1.72
   D-Erythrose 4-phosphate + H2O + Nicotinamide adenine dinucleotide <=> 4-Phospho-D-erythronate + 2 H+ + Nicotinamide adenine dinucleotide - reduced  (cytosol)

91. Erythronate 4-phosphate (4per) dehydrogenase, EC 1.1.1.290
   4-Phospho-D-erythronate + Nicotinamide adenine dinucleotide <=> H+ + Nicotinamide adenine dinucleotide - reduced + 2-Oxo-3-hydroxy-4-phosphobutanoate  (cytosol)
   Genes: WP_041896350.1

92. GDP diphosphokinase, EC 2.7.6.5
   ATP + GDP => AMP + H+ + Guanosine 3',5'-bis(diphosphate)  (cytosol)
   Genes: WP_041898058.1

93. Guanosine-3',5'-bis(diphosphate) 3'-diphosphatase, EC 3.1.7.2
   H2O + Guanosine 3',5'-bis(diphosphate) => GDP + Diphosphate  (cytosol)
   Genes: WP_041898058.1

94. Glutathione oxidoreductase, EC 1.8.1.7
   Oxidized glutathione + H+ + Nicotinamide adenine dinucleotide phosphate - reduced <=> 2 Reduced glutathione + Nicotinamide adenine dinucleotide phosphate  (cytosol)

95. GTP cyclohydrolase I, EC 3.5.4.16
   GTP + H2O => 2-Amino-4-hydroxy-6-(erythro-1,2,3-trihydroxypropyl)dihydropteridine triphosphate + Formate + H+  (cytosol)
   Genes: WP_017211627.1 or WP_041897047.1

96. Dihydroneopterin triphosphate pyrophosphatase, EC 3.6.1.67
   2-Amino-4-hydroxy-6-(erythro-1,2,3-trihydroxypropyl)dihydropteridine triphosphate + H2O => Dihydroneopterin monophosphate + H+ + Diphosphate  (cytosol)
   Genes: WP_026886815.1 or WP_041895860.1 or WP_041897424.1

97. Dihydroneopterin monophosphate dephosphorylase, EC 3.6.1.-
   Dihydroneopterin monophosphate + H2O => Dihydroneopterin + Phosphate  (cytosol)
   Genes: WP_041895860.1 or WP_041896293.1 or WP_041897424.1

98. Dihydroneopterin aldolase reversible, EC 4.1.2.25
   Dihydroneopterin <=> 6-hydroxymethyl dihydropterin + Glycolaldehyde  (cytosol)
   Genes: fsa

99. 6-hydroxymethyl-dihydropterin pyrophosphokinase, EC 2.7.6.3
   6-hydroxymethyl dihydropterin + ATP => 6-hydroxymethyl-dihydropterin pyrophosphate + AMP + H+  (cytosol)

100. GTP diphosphokinase, EC 2.7.6.5
   ATP + GTP => AMP + Guanosine 3'-diphosphate 5'-triphosphate + H+  (cytosol)
   Genes: KDJ94_RS08215 or WP_041898058.1 or WP_041901241.1

101. Guanosine 3'-diphosphate 5'-triphosphate 3'-diphosphatase, EC 3.1.7.2
   Guanosine 3'-diphosphate 5'-triphosphate + H2O => GTP + Diphosphate  (cytosol)
   Genes: WP_041898058.1

102. Hydroxyethylthiazole kinase, EC 2.7.1.50
   4-Methyl-5-(2-hydroxyethyl)-thiazole + ATP => 4-Methyl-5-(2-phosphoethyl)-thiazole + ADP + H+  (cytosol)
   Genes: WP_041899985.1

103. Hydroxymethylpyrimidine kinase (ATP), EC 2.7.1.49
   4-Amino-5-hydroxymethyl-2-methylpyrimidine + ATP => 4-Amino-2-methyl-5-phosphomethylpyrimidine + ADP + H+  (cytosol)
   Genes: WP_017211135.1 or WP_041895876.1

104. 3-methyl-2-oxobutanoate hydroxymethyltransferase, EC 2.1.2.11
   3-Methyl-2-oxobutanoate + H2O + 5,10-Methylenetetrahydrofolate => 2-Dehydropantoate + 5,6,7,8-Tetrahydrofolate  (cytosol)
   Genes: WP_041896924.1

105. 2-dehydropantoate 2-reductase, EC 1.1.1.169
   2-Dehydropantoate + H+ + Nicotinamide adenine dinucleotide phosphate - reduced => Nicotinamide adenine dinucleotide phosphate + (R)-Pantoate  (cytosol)
   Genes: ilvC or WP_041895027.1 or WP_041896532.1

106. NAD diphosphatase, EC 3.6.1.9
   H2O + Nicotinamide adenine dinucleotide => AMP + 2 H+ + NMN  (cytosol)
   Genes: WP_041893714.1 or WP_041898046.1

107. NAD kinase, EC 2.7.1.23
   ATP + Nicotinamide adenine dinucleotide => ADP + H+ + Nicotinamide adenine dinucleotide phosphate  (cytosol)
   Genes: KDJ94_RS09090

108. NAD synthase (nh3), EC 6.3.1.5
   ATP + Deamino-NAD+ + Ammonium => AMP + H+ + Nicotinamide adenine dinucleotide + Diphosphate  (cytosol)
   Genes: WP_023973684.1 or WP_041894681.1

109. Nicotinamidase, EC 3.5.1.19
   H2O + Nicotinamide => Nicotinate + Ammonium  (cytosol)
   Genes: WP_041896255.1 or WP_041896541.1

110. Naphthoate synthase, EC 4.1.3.36
   O-Succinylbenzoyl-CoA => Coenzyme A + 1,4-Dihydroxy-2-naphthoate  (cytosol)

111. Ribosylnicotinamide kinase, EC 2.7.1.22
   ATP + N Ribosylnicotinamide C11H15N2O5 => ADP + H+ + NMN  (cytosol)
   Genes: WP_041896866.1

112. Hypothetical enyme, EC 3.1.3.74
   H2O + Pyridoxamine 5'-phosphate => Phosphate + Pyridoxamine  (cytosol)
   Genes: WP_041897096.1

113. Pyridoxamine kinase, EC 2.7.1.35
   ATP + Pyridoxamine => ADP + H+ + Pyridoxamine 5'-phosphate  (cytosol)
   Genes: WP_041895876.1

114. Pyridoxine 5-phosphate phosphatase, EC 3.1.3.74
   H2O + Pyridoxine 5'-phosphate => Phosphate + Pyridoxine  (cytosol)
   Genes: WP_023973863.1 or WP_041897096.1

115. Pyridoxine kinase, EC 2.7.1.35
   ATP + Pyridoxine => ADP + H+ + Pyridoxine 5'-phosphate  (cytosol)
   Genes: WP_041895876.1

116. Pyridoxal kinase, EC 2.7.1.35
   ATP + Pyridoxal => ADP + H+ + Pyridoxal 5'-phosphate  (cytosol)
   Genes: WP_041895876.1

117. Pyridoxal 5-phosphate phosphatase, EC 3.1.3.74
   H2O + Pyridoxal 5'-phosphate => Phosphate + Pyridoxal  (cytosol)
   Genes: WP_023973863.1 or WP_041897096.1 or WP_041900190.1

Genes: WP_023973863.1, WP_041895138.1, WP_041900447.1, WP_041894899.1, WP_041899244.1, WP_041898712.1, WP_081098877.1, WP_041899246.1, WP_041899248.1, WP_023975530.1, WP_081098864.1, WP_041901236.1, WP_041895013.1, WP_041896926.1, WP_041897862.1, WP_041898781.1, WP_041898772.1, WP_041898779.1, WP_017209748.1, WP_041895939.1, WP_017211573.1, WP_041893783.1, WP_041896031.1, WP_081098787.1, WP_041897859.1, WP_041898771.1, WP_041894955.1, WP_041895688.1, WP_017210720.1, WP_041897325.1, WP_041900547.1, WP_041895805.1, WP_041897388.1, WP_041897349.1, fsa, WP_041900789.1, WP_041895752.1, WP_041897043.1, WP_041895860.1, WP_041896293.1, WP_041897424.1, WP_026886815.1, coaE, ilvC, WP_041895027.1, WP_041896532.1, WP_041894980.1, WP_017208902.1, WP_041893707.1, WP_041894991.1, WP_041898335.1, WP_041895129.1, WP_041898058.1, WP_041895120.1, WP_041895290.1, WP_017211627.1, WP_041897047.1, KDJ94_RS08215, WP_041901241.1, WP_041899985.1, WP_041895125.1, WP_017211135.1, WP_041895876.1, WP_041897096.1, nifU, WP_041894881.1, WP_041897524.1, WP_081098805.1, WP_041894983.1, WP_017209752.1, WP_017209966.1, WP_041896924.1, WP_041898787.1, WP_041893714.1, WP_041898046.1, KDJ94_RS09090, WP_023973684.1, WP_041894681.1, WP_041896255.1, WP_041896541.1, WP_041894351.1, WP_041897355.1, serC, WP_041896925.1, WP_041896350.1, udk, WP_017209495.1, WP_041900860.1, coaBC, WP_041893791.1, coaD, WP_041900190.1, WP_041894347.1, WP_041895708.1, WP_041895014.1, KDJ94_RS06550, WP_041896866.1, WP_041894862.1, WP_041898587.1, WP_041895122.1, WP_017208816.1, WP_041895669.1, WP_041899944.1, WP_017212254.1, WP_041895176.1, WP_041894130.1, WP_041899983.1, WP_041894973.1, WP_041895118.1, WP_041895127.1